pyruvate fermentation to isobutanol (engineered) in an organism or community that the file does not name
Subsystem of IAI1 (PaulineGHG/aucomana), a genome-scale metabolic model of an organism or community that the file does not name. It holds 3 reactions and 8 genes.

reaction | equation | compartment | EC | gene rule | PMID
ACETOLACTSYN-RXN: acetolactate synthase III | H+ + 2 pyruvate => (S)-2-acetolactate + CO2 | cytosol | - | (ECIAI1_3846) or (ECIAI1_3847) or (ECIAI1_0078) or (ECIAI1_3956) or (ECIAI1_3955) or (ECIAI1_0077) | -
ACETOLACTREDUCTOISOM-RXN: ketol-acid reductoisomerase, NAD(P)-binding | (S)-2-acetolactate + NADPH + H+ => (2R)-2,3-dihydroxy-3-methylbutanoate + NADP+ | cytosol | - | ECIAI1_3961 | -
DIHYDROXYISOVALDEHYDRAT-RXN: dihydroxyacid dehydratase | (2R)-2,3-dihydroxy-3-methylbutanoate => H2O + 3-methyl-2-oxobutanoate | cytosol | - | ECIAI1_3958 | -

Genes: ECIAI1_3961, ECIAI1_3846, ECIAI1_3847, ECIAI1_0078, ECIAI1_3956, ECIAI1_3955, ECIAI1_0077, ECIAI1_3958